Arginine and proline metabolism in Clostridium symbiosum WAL 14673
Subsystem of AGORA2 Clostridium symbiosum WAL 14673, a genome-scale metabolic model of Clostridium symbiosum WAL 14673, version 2.01. It holds 21 reactions and 29 genes.

reaction | equation | compartment | EC | gene rule | PMID
N-acetylornithine carbamoyltransferase | N(2)-acetyl-L-ornithine + Carbamoyl phosphate -> N-Acetyl-L-citrulline + phosphate | cytosol | 2.1.3.9 | 742741.3.peg.4148 | -
Trans-aconitate methyltransferase | trans-Aconitate + S-Adenosyl-L-methionine -> E-3-carboxy-2-pentenedioate 6-methyl ester + S-Adenosyl-L-homocysteine | cytosol | 2.1.1.144 | 742741.3.peg.2275 | -
acetylornithine transaminase | N(2)-acetyl-L-ornithine + 2-Oxoglutarate <-> 2-acetamido-5-oxopentanoate + L-glutamate | cytosol | 2.6.1.11 | 742741.3.4144_7.peg | -
glutamate 5-kinase | ATP + L-glutamate -> ADP + L-Glutamate 5-phosphate | cytosol | 2.7.2.11 | 742741.3.1055.peg | -
Glutamate-5-semialdehyde dehydrogenase, reversible | L-Glutamate 5-phosphate + H+ + NADPH <-> L-Glutamate 5-semialdehyde + NADP+ + phosphate | cytosol | 1.2.1.41 | 742741.3.1052.peg | -
ornithine transacetylase | N(2)-acetyl-L-ornithine + L-glutamate <-> N-acetyl-L-glutamate(2-) + Ornithine | cytosol | 2.3.1.35 | 742741.3.3796_17.peg | -
acetylglutamate kinase | N-acetyl-L-glutamate(2-) + ATP -> N-acetyl-L-gamma-glutamyl phosphate(3-) + ADP | cytosol | 2.7.2.8 | 742741.3.4145_19_1.peg | -
ornithine cyclodeaminase | Ornithine -> Ammonium + L-proline | cytosol | 4.3.1.12 | 742741.3.3026.peg or 742741.3.3415.peg | -
L-ProlineNADP+ 5-oxidoreductase | NADP+ + L-proline <-> 1-Pyrroline-5-carboxylate + 2 H+ + NADPH | cytosol | 1.5.1.2 | 742741.3.peg.1825 or 742741.3.peg.2520 | -
L-ProlineNAD+ 5-Oxidoreductase | NAD+ + L-proline -> 1-Pyrroline-5-carboxylate + 2 H+ + NADH | cytosol | 1.5.1.2, 1.5.99.8 | 742741.3.peg.1825 or 742741.3.peg.2520 | -
Adenosylmethionine Decarboxylase | S-Adenosyl-L-methionine + H+ <-> S-Adenosylmethioninamine + CO2 | cytosol | 4.1.1.50 | 742741.3.peg.1372 | -
allophanate hydrolase | Allophanate + H2O + 3 H+ -> 2 CO2 + 2 Ammonium | cytosol | 3.5.1.54 | 742741.3.peg.299 and 742741.3.peg.300 | -
amidase | 4-Guanidinobutanamide + H2O -> 4-Guanidinobutanoate + Ammonium | cytosol | 3.5.1.4 | 742741.3.peg.869 | -
amidase | H2O + 2-Phenylacetamide -> Ammonium + phenylacetate | cytosol | 3.5.1.4 | 742741.3.peg.869 | -
amidase | Acetamide + H2O -> Acetate + Ammonium | cytosol | 3.5.1.4 | 742741.3.peg.869 | -
amidase | Acrylamide + H2O -> acrylate + Ammonium | cytosol | 3.5.1.4 | 742741.3.peg.869 | -
arginine decarboxylase | L-arginine + H+ -> agmatinium(2+) + CO2 | cytosol | 4.1.1.19 | 742741.3.peg.1371 or 742741.3.peg.3833 | -
agmatinase | agmatinium(2+) + H2O -> Putrescine + Urea | cytosol | 3.5.3.11 | 742741.3.peg.1369 or 742741.3.peg.4532 | -
L-Erythro-4-Hydroxyglutamate:2-Oxoglutarate Aminotransferase | 2-Oxoglutarate + erythro-4-hydroxy-L-glutamate(1-) -> 4-hydroxy-2-oxoglutarate(2-) + L-glutamate | cytosol | 2.6.1.1 | 742741.3.peg.2142 or 742741.3.peg.2207 or 742741.3.peg.2540 or 742741.3.peg.2654 or 742741.3.peg.2730 or 742741.3.peg.2930 or 742741.3.peg.3395 | -
2-dehydro-3-deoxy-phosphogluconate aldolase | 4-hydroxy-2-oxoglutarate(2-) <-> glyoxylate + Pyruvate | cytosol | 4.1.2.14 | 742741.3.peg.3664 | -
methylthioadenosine nucleosidase | 5-Methylthioadenosine + H2O -> 5-Methylthio-D-ribose + Adenine | cytosol | 3.2.2.16 | 742741.3.peg.3160 or 742741.3.peg.3782 | -

Genes: 742741.3.4145_19_1.peg, 742741.3.peg.4148, 742741.3.peg.2275, 742741.3.4144_7.peg, 742741.3.peg.1372, 742741.3.peg.1369, 742741.3.peg.4532, 742741.3.peg.299, 742741.3.peg.300, 742741.3.peg.869, 742741.3.peg.1371, 742741.3.peg.3833, 742741.3.peg.3664, 742741.3.peg.2142, 742741.3.peg.2207, 742741.3.peg.2540, 742741.3.peg.2654, 742741.3.peg.2730, 742741.3.peg.2930, 742741.3.peg.3395, 742741.3.1052.peg, 742741.3.1055.peg, 742741.3.peg.3160, 742741.3.peg.3782, 742741.3.3026.peg, 742741.3.3415.peg, 742741.3.3796_17.peg, 742741.3.peg.1825, 742741.3.peg.2520